One subsystem of AGORA2 Staphylococcus aureus M1216, a genome-scale metabolic model of Staphylococcus aureus M1216, version 2.01: 13 reactions and 16 genes.

1. N-Acetylneuraminate lyase, EC 4.1.3.3
   N-acetylneuraminate → N-acetyl-D-mannosamine + Pyruvate  (cytosol)
   Genes: U79_RS15980
   Rhea 23299; KEGG R01811; MetaNetX MNXR95296

2. N-Acetyl-D-Mannosamine Kinase, EC 2.7.1.60
   N-acetyl-D-mannosamine + ATP → N-acetyl-D-mannosamine 6-phosphate(2-) + ADP + H+  (cytosol)
   Genes: U79_RS15985
   Rhea 25256; KEGG R02705; MetaNetX MNXR95805

3. N-acetylmannosamine 6-phosphate epimerase, EC 5.1.3.9
   N-acetyl-D-mannosamine 6-phosphate(2-) ⇌ N-acetyl-D-glucosamine 6-phosphate(2-)  (cytosol)
   Genes: U79_RS15995
   MetaNetX MNXR81674

4. N-Acetylglucosamine-6-Phosphate Deacetylase, EC 3.5.1.25
   N-acetyl-D-glucosamine 6-phosphate(2-) + H2O → Acetate + D-Glucosamine 6-phosphate  (cytosol)
   Genes: U79_RS04990
   Rhea 22939; KEGG R02059; MetaNetX MNXR95528

5. Glucosamine-6-Phosphate Deaminase, EC 3.5.99.6
   D-Glucosamine 6-phosphate + H2O → D-Fructose 6-phosphate + Ammonium  (cytosol)
   Genes: U79_RS04340
   Rhea 12175; KEGG R00765; MetaNetX MNXR99905

6. Glutamine-Fructose-6-Phosphate Transaminase, EC 2.6.1.16
   D-Fructose 6-phosphate + L-glutamine → D-Glucosamine 6-phosphate + L-glutamate  (cytosol)
   Genes: 1158477.3.1517.peg
   MetaNetX MNXR100107

7. UDP-N-acetyl-D-glucosamine 2-epimerase (Hydrolysis), EC 3.2.1.183, 5.1.3.14, 5.1.3.7
   H2O + UDP-N-acetyl-alpha-D-glucosamine(2-) ⇌ N-acetyl-D-mannosamine + H+ + UDP  (cytosol)
   Genes: U79_RS15190 or U79_RS15145 or U79_RS11425
   KEGG R00414; MetaNetX MNXR105025

8. UDP-N-Acetylglucosamine Diphosphorylase, EC 2.7.7.23
   N-Acetyl-D-glucosamine 1-phosphate + H+ + UTP → Diphosphate + UDP-N-acetyl-alpha-D-glucosamine(2-)  (cytosol)
   Genes: 1158477.3.2570_5_4.peg
   MetaNetX MNXR105033

9. UDP-N-acetylglucosamine 2-epimerase, EC 5.1.3.14
   UDP-N-acetyl-alpha-D-glucosamine(2-) ⇌ UDP-N-acetyl-D-mannosamine  (cytosol)
   Genes: U79_RS15190 or U79_RS15145 or U79_RS11425
   MetaNetX MNXR55976

10. beta-1,4-N-acetylmannosaminyltransferase, EC 2.4.1.187
   UDP-N-acetyl-D-mannosamine + Undecaprenyl diphospho N-acetyl-glucosamine ⇌ N-Acetyl-beta-D-mannosaminyl-1,4-N-acetyl-D- glucosaminyldiphosphoundecaprenol + H+ + UDP  (cytosol)
   Genes: U79_RS04670
   MetaNetX MNXR71097

11. UDP-N-acetyl-D-mannosamine oxidoreductase, EC 1.1.1.336
   H2O + 2 NAD+ + UDP-N-acetyl-D-mannosamine → 3 H+ + 2 NADH + UDP-N-acetyl-D-mannosaminouronate  (cytosol)
   Genes: U79_RS15185
   MetaNetX MNXR55975

12. UDP-N-Acetylglucosamine 4-Epimerase, EC 5.1.3.7
   UDP-N-acetyl-alpha-D-glucosamine(2-) ⇌ UDP-N-acetyl-D-galactosamine(2-)  (cytosol)
   Genes: U79_RS15005 or U79_RS15180
   MetaNetX MNXR55978

13. UDP-N-acetylglucosamine 1-carboxyvinyltransferase (EC 2.5.1.7)
   Phosphoenolpyruvate + UDP-N-acetyl-alpha-D-glucosamine(2-) ⇌ phosphate + UDP-N-acetyl-3-O-(1-carboxyvinyl)-D-glucosamine  (cytosol)
   Genes: U79_RS11370 or U79_RS11490
   MetaNetX MNXR55980

Genes: U79_RS15980, U79_RS04990, U79_RS15995, U79_RS15985, U79_RS04340, 1158477.3.1517.peg, U79_RS04670, U79_RS15185, U79_RS15190, U79_RS15145, U79_RS11425, U79_RS15005, U79_RS15180, U79_RS11370, U79_RS11490, 1158477.3.2570_5_4.peg

Subsystem: Aminosugar metabolism